Organism: Homo sapiens
Category: Metabolic

Summary:
A triglyceride (TG, triacylglycerol, TAG, or triacylglyceride) is an ester derived from glycerol and three fatty acids. Triglycerides are the main constituents of body fat in humans and other animals, as well as vegetable fat. They are also present in the blood to enable the bidirectional transference of adipose fat and blood glucose from the liver, and are a major component of human skin oils. (Wikipedia) De novo biosynthesis of triglycerides is also known as the phosphatidic acid pathway, and it is mainly associated with the liver and adipose tissue. All membrane-localized enzymes are coloured dark green in the image. First, dihydroxyacetone phosphate (or glycerone phosphate) from glycolysis is used by the cytosolic enzyme glycerol-3-phosphate dehydrogenase [NAD(+)] to synthesize sn-glycerol 3-phosphate. Second, the mitochondrial outer membrane enzyme glycerol-3-phosphate acyltransferase esterifies an acyl-group to the sn-1 position of sn-glycerol 3-phosphate to form 1-acyl-sn-glycerol 3-phosphate (lysophosphatidic acid or LPA). The next three steps are localized to the endoplasmic reticulum membrane. The enzyme 1-acyl-sn-glycerol-3-phosphate acyltransferase converts LPA into phosphatidic acid (1,2-diacyl-sn-glycerol 3-phosphate) by esterifying an acyl-group to the sn-2 position of the glycerol backbone. Next, magnesium-dependent phosphatidate phosphatase catalyzes the conversion of phosphatidic acid into diacylglycerol. Last, the enzyme diacylglycerol O-acyltransferase synthesizes triacylglycerol from diacylglycerol and a fatty acyl-CoA.

Proteins:
Glycerol-3-phosphate acyltransferase 1, mitochondrial (GPAM, Q9HCL2); Glycerol-3-phosphate dehydrogenase [NAD(+)], cytoplasmic (GPD1, P21695); 1-acyl-sn-glycerol-3-phosphate acyltransferase alpha (AGPAT1, Q99943); Diacylglycerol O-acyltransferase 1 (DGAT1, O75907); Phosphatidate phosphatase LPIN1 (LPIN1, Q14693)

Metabolites:
Coenzyme A; DG(22:0/20:0/0:0); Dihydroxyacetone phosphate; Docosanoyl-CoA; Eicosanoyl-CoA; Glycerol 3-phosphate; Hydrogen Ion; LPA(22:0/0:0); NAD; NADH; PA(22:0/20:0); Phosphate; TG(22:0/20:0/20:0); Water

Steps:
1. NADH + Dihydroxyacetone phosphate + Hydrogen Ion => NAD + Glycerol 3-phosphate; catalysed by Glycerol-3-phosphate dehydrogenase [NAD(+)], cytoplasmic (GPD1)
2. Docosanoyl-CoA + Glycerol 3-phosphate => Coenzyme A + LPA(22:0/0:0); catalysed by Glycerol-3-phosphate acyltransferase 1, mitochondrial (GPAM)
3. Eicosanoyl-CoA + LPA(22:0/0:0) => Coenzyme A + PA(22:0/20:0); catalysed by 1-acyl-sn-glycerol-3-phosphate acyltransferase alpha (AGPAT1)
4. Water + PA(22:0/20:0) => DG(22:0/20:0/0:0) + Phosphate; catalysed by Phosphatidate phosphatase LPIN1 (LPIN1)
5. Eicosanoyl-CoA + DG(22:0/20:0/0:0) => Coenzyme A + TG(22:0/20:0/20:0); catalysed by Diacylglycerol O-acyltransferase 1 (DGAT1)

Linked pathways:
Glycolysis via Dihydroxyacetone phosphate

References:
PMID 18238778, PMID 21873652, PMID 16214399, PMID 8944226, PMID 24549054, PMID 7772607, PMID 14702039, PMID 17974005

Pathway: De Novo Triacylglycerol Biosynthesis TG(22:0/20:0/20:0) (SMP0026491, PW027366)